One subsystem of SRR9220433.asm1 (Gibbons-Lab/2021_microbiome_course_data), a genome-scale metabolic model of an organism or community that the file does not name: 13 reactions and 14 genes.
The model file names no subsystems; reactions are grouped by the subsystem or pathway that their identifiers have in BiGG, VMH, KEGG or MetaCyc, so a group may be only a fragment of its pathway.

1. Phosphoribosylpyrophosphate synthetase, EC 2.7.6.1
   ATP + Alpha-D-Ribose 5-phosphate <-> AMP + H+ + 5-Phospho-alpha-D-ribose 1-diphosphate  (cytosol)
   Genes: k141_25_43 or k141_27_125

2. ATP phosphoribosyltransferase, EC 2.4.2.17
   ATP + 5-Phospho-alpha-D-ribose 1-diphosphate -> Diphosphate + 1-(5-Phosphoribosyl)-ATP  (cytosol)
   Genes: k141_34_225

3. Phosphoribosyl-ATP pyrophosphatase, EC 3.6.1.31
   H2O + 1-(5-Phosphoribosyl)-ATP -> H+ + Diphosphate + 1-(5-Phosphoribosyl)-AMP  (cytosol)
   Genes: k141_102_385 or k141_34_218 or k141_34_224

4. Phosphoribosyl-AMP cyclohydrolase, EC 3.5.4.19
   H2O + 1-(5-Phosphoribosyl)-AMP -> 1-(5-Phosphoribosyl)-5-[(5-phosphoribosylamino)methylideneamino]imidazole-4-carboxamide  (cytosol)
   Genes: k141_34_218 or k141_34_224

5. 1-(5-phosphoribosyl)-5-[(5-phosphoribosylamino)methylideneamino)imidazole-4-carboxamide isomerase, EC 5.3.1.16
   1-(5-Phosphoribosyl)-5-[(5-phosphoribosylamino)methylideneamino]imidazole-4-carboxamide <-> 5-[(5-phospho-1-deoxyribulos-1-ylamino)methylideneamino]-1-(5-phosphoribosyl)imidazole-4-carboxamide  (cytosol)
   Genes: k141_34_220

6. Imidazole-glycerol-3-phosphate synthase, EC 2.4.2.-, 4.1.3.-
   L-Glutamine + 5-[(5-phospho-1-deoxyribulos-1-ylamino)methylideneamino]-1-(5-phosphoribosyl)imidazole-4-carboxamide -> 5-Amino-1-(5-Phospho-D-ribosyl)imidazole-4-carboxamide + D-erythro-1-(Imidazol-4-yl)glycerol 3-phosphate + L-Glutamate + H+  (cytosol)
   Genes: k141_34_219 or k141_34_221 or (k141_34_219 and k141_34_221)

7. Imidazoleglycerol-phosphate dehydratase, EC 4.2.1.19
   D-erythro-1-(Imidazol-4-yl)glycerol 3-phosphate -> H2O + 3-(Imidazol-4-yl)-2-oxopropyl phosphate  (cytosol)
   Genes: k141_34_222

8. Histidinol-phosphate transaminase, EC 2.6.1.9
   L-Glutamate + 3-(Imidazol-4-yl)-2-oxopropyl phosphate -> 2-Oxoglutarate + L-Histidinol phosphate  (cytosol)
   Genes: k141_112_115 or k141_32_49 or k141_34_223

9. Histidinol-phosphatase, EC 3.1.3.15
   H2O + L-Histidinol phosphate -> L-Histidinol + Phosphate  (cytosol)
   Genes: k141_112_271 or k141_34_222

10. Histidinol dehydrogenase, cytosol, EC 1.1.1.23
   H2O + L-Histidinol + 2 NAD+ -> 3 H+ + L-Histidine + 2 NADH  (cytosol)
   Genes: k141_34_224

11. Histidinol dehydrogenase, EC 1.1.1.23
   H2O + L-Histidinol + 2 NAD+ -> 3 H+ + L-Histidine + 2 NADH  (cytosol)
   Genes: k141_34_224

12. Histidinol dehydrogenase step (Histidinal forming)
   L-Histidinol + NAD+ <-> H+ + L-histidinal + NADH  (cytosol)
   Genes: k141_34_224

13. Histidinol dehydrogenase (histidine forming)
   H2O + L-histidinal + NAD+ -> 2 H+ + L-Histidine + NADH  (cytosol)
   Genes: k141_34_224

Subsystem: Histidine metabolism